ecModel_batch (SysBioChalmers/EnzymeConstrained_humanModels): Reactions with no subsystem (part 1 of 5)
Organism: Homo sapiens
1879 reactions and 1879 genes.

1. draw_prot_A1Z1Q3
   50.0494 prot_pool => prot_A1Z1Q3  (extracellular)
   Genes: MACROD2

2. draw_prot_A2A3K4
   84.456 prot_pool => prot_A2A3K4  (extracellular)
   Genes: PTPDC1

3. draw_prot_A2RU49
   41.9327 prot_pool => prot_A2RU49  (extracellular)
   Genes: HYKK

4. draw_prot_A5YM72
   88.484 prot_pool => prot_A5YM72  (extracellular)
   Genes: CARNS1

5. draw_prot_A6NK58
   25.1952 prot_pool => prot_A6NK58  (extracellular)
   Genes: LIPT2

6. draw_prot_B0YJ81
   32.3875 prot_pool => prot_B0YJ81  (extracellular)
   Genes: HACD1

7. draw_prot_B5MD39
   24.1018 prot_pool => prot_B5MD39  (extracellular)
   Genes: GGTLC3

8. draw_prot_O00116
   72.911 prot_pool => prot_O00116  (extracellular)
   Genes: AGPS

9. draw_prot_O00141
   48.9419 prot_pool => prot_O00141  (extracellular)
   Genes: SGK1

10. draw_prot_O00142
   31.0045 prot_pool => prot_O00142  (extracellular)
   Genes: TK2

11. draw_prot_O00154
   41.7957 prot_pool => prot_O00154  (extracellular)
   Genes: ACOT7

12. draw_prot_O00204
   41.3074 prot_pool => prot_O00204  (extracellular)
   Genes: SULT2B1

13. draw_prot_O00217
   23.7049 prot_pool => prot_O00217  (extracellular)
   Genes: NDUFS8

14. draw_prot_O00311
   63.8876 prot_pool => prot_O00311  (extracellular)
   Genes: CDC7

15. draw_prot_O00400
   60.9083 prot_pool => prot_O00400  (extracellular)
   Genes: SLC33A1

16. draw_prot_O00411
   138.62 prot_pool => prot_O00411  (extracellular)
   Genes: POLRMT

17. draw_prot_O00429
   81.8765 prot_pool => prot_O00429  (extracellular)
   Genes: DNM1L

18. draw_prot_O00443
   190.678 prot_pool => prot_O00443  (extracellular)
   Genes: PIK3C2A

19. draw_prot_O00444
   108.971 prot_pool => prot_O00444  (extracellular)
   Genes: PLK4

20. draw_prot_O00459
   81.5447 prot_pool => prot_O00459  (extracellular)
   Genes: PIK3R2

21. draw_prot_O00462
   100.894 prot_pool => prot_O00462  (extracellular)
   Genes: MANBA

22. draw_prot_O00469
   84.6845 prot_pool => prot_O00469  (extracellular)
   Genes: PLOD2

23. draw_prot_O00483
   9.36975 prot_pool => prot_O00483  (extracellular)
   Genes: COXFA4

24. draw_prot_O00506
   48.1112 prot_pool => prot_O00506  (extracellular)
   Genes: STK25

25. draw_prot_O00519
   63.0654 prot_pool => prot_O00519  (extracellular)
   Genes: FAAH

26. draw_prot_O00743
   35.1439 prot_pool => prot_O00743  (extracellular)
   Genes: PPP6C

27. draw_prot_O00746
   20.6585 prot_pool => prot_O00746  (extracellular)
   Genes: NME4

28. draw_prot_O00748
   61.8064 prot_pool => prot_O00748  (extracellular)
   Genes: CES2

29. draw_prot_O00750
   184.766 prot_pool => prot_O00750  (extracellular)
   Genes: PIK3C2B

30. draw_prot_O00754
   113.743 prot_pool => prot_O00754  (extracellular)
   Genes: MAN2B1

31. draw_prot_O00763
   276.539 prot_pool => prot_O00763  (extracellular)
   Genes: ACACB

32. draw_prot_O00764
   35.102 prot_pool => prot_O00764  (extracellular)
   Genes: PDXK

33. draw_prot_O00767
   41.5222 prot_pool => prot_O00767  (extracellular)
   Genes: SCD

34. draw_prot_O14494
   32.1557 prot_pool => prot_O14494  (extracellular)
   Genes: PLPP1

35. draw_prot_O14521
   17.0429 prot_pool => prot_O14521  (extracellular)
   Genes: SDHD

36. draw_prot_O14548
   12.6145 prot_pool => prot_O14548  (extracellular)
   Genes: COX7A2L

37. draw_prot_O14561
   17.4172 prot_pool => prot_O14561  (extracellular)
   Genes: NDUFAB1

38. draw_prot_O14578
   231.429 prot_pool => prot_O14578  (extracellular)
   Genes: CIT

39. draw_prot_O14595
   30.6638 prot_pool => prot_O14595  (extracellular)
   Genes: CTDSP2

40. draw_prot_O14686
   593.388 prot_pool => prot_O14686  (extracellular)
   Genes: KMT2D

41. draw_prot_O14717
   44.5961 prot_pool => prot_O14717  (extracellular)
   Genes: TRDMT1

42. draw_prot_O14730
   59.0924 prot_pool => prot_O14730  (extracellular)
   Genes: RIOK3

43. draw_prot_O14732
   31.3207 prot_pool => prot_O14732  (extracellular)
   Genes: IMPA2

44. draw_prot_O14733
   47.4846 prot_pool => prot_O14733  (extracellular)
   Genes: MAP2K7

45. draw_prot_O14734
   35.914 prot_pool => prot_O14734  (extracellular)
   Genes: ACOT8

46. draw_prot_O14735
   23.5387 prot_pool => prot_O14735  (extracellular)
   Genes: CDIPT

47. draw_prot_O14756
   35.9653 prot_pool => prot_O14756  (extracellular)
   Genes: HSD17B6

48. draw_prot_O14757
   54.4331 prot_pool => prot_O14757  (extracellular)
   Genes: CHEK1

49. draw_prot_O14772
   66.5982 prot_pool => prot_O14772  (extracellular)
   Genes: FPGT

50. draw_prot_O14773
   61.2474 prot_pool => prot_O14773  (extracellular)
   Genes: TPP1

51. draw_prot_O14792
   35.7727 prot_pool => prot_O14792  (extracellular)
   Genes: HS3ST1

52. draw_prot_O14802
   155.64 prot_pool => prot_O14802  (extracellular)
   Genes: POLR3A

53. draw_prot_O14832
   38.5378 prot_pool => prot_O14832  (extracellular)
   Genes: PHYH

54. draw_prot_O14841
   137.456 prot_pool => prot_O14841  (extracellular)
   Genes: OPLAH

55. draw_prot_O14880
   16.5161 prot_pool => prot_O14880  (extracellular)
   Genes: MGST3

56. draw_prot_O14920
   86.5632 prot_pool => prot_O14920  (extracellular)
   Genes: IKBKB

57. draw_prot_O14936
   105.122 prot_pool => prot_O14936  (extracellular)
   Genes: CASK

58. draw_prot_O14939
   105.986 prot_pool => prot_O14939  (extracellular)
   Genes: PLD2

59. draw_prot_O14949
   9.90623 prot_pool => prot_O14949  (extracellular)
   Genes: UQCRQ

60. draw_prot_O14957
   6.56958 prot_pool => prot_O14957  (extracellular)
   Genes: UQCR11

61. draw_prot_O14965
   45.8089 prot_pool => prot_O14965  (extracellular)
   Genes: AURKA

62. draw_prot_O14975
   70.3115 prot_pool => prot_O14975  (extracellular)
   Genes: SLC27A2

63. draw_prot_O14976
   143.19 prot_pool => prot_O14976  (extracellular)
   Genes: GAK

64. draw_prot_O14983
   110.251 prot_pool => prot_O14983  (extracellular)
   Genes: ATP2A1

65. draw_prot_O15021
   284.376 prot_pool => prot_O15021  (extracellular)
   Genes: MAST4

66. draw_prot_O15047
   186.033 prot_pool => prot_O15047  (extracellular)
   Genes: SETD1A

67. draw_prot_O15056
   165.537 prot_pool => prot_O15056  (extracellular)
   Genes: SYNJ2

68. draw_prot_O15067
   144.733 prot_pool => prot_O15067  (extracellular)
   Genes: PFAS

69. draw_prot_O15111
   84.6389 prot_pool => prot_O15111  (extracellular)
   Genes: CHUK

70. draw_prot_O15120
   30.9141 prot_pool => prot_O15120  (extracellular)
   Genes: AGPAT2

71. draw_prot_O15121
   37.8657 prot_pool => prot_O15121  (extracellular)
   Genes: DEGS1

72. draw_prot_O15160
   39.2494 prot_pool => prot_O15160  (extracellular)
   Genes: POLR1C

73. draw_prot_O15217
   25.7038 prot_pool => prot_O15217  (extracellular)
   Genes: GSTA4

74. draw_prot_O15228
   77.1871 prot_pool => prot_O15228  (extracellular)
   Genes: GNPAT

75. draw_prot_O15239
   8.0723 prot_pool => prot_O15239  (extracellular)
   Genes: NDUFA1

76. draw_prot_O15254
   77.6285 prot_pool => prot_O15254  (extracellular)
   Genes: ACOX3

77. draw_prot_O15264
   42.0892 prot_pool => prot_O15264  (extracellular)
   Genes: MAPK13

78. draw_prot_O15269
   52.7434 prot_pool => prot_O15269  (extracellular)
   Genes: SPTLC1

79. draw_prot_O15270
   62.9236 prot_pool => prot_O15270  (extracellular)
   Genes: SPTLC2

80. draw_prot_O15294
   116.924 prot_pool => prot_O15294  (extracellular)
   Genes: OGT

81. draw_prot_O15297
   66.6747 prot_pool => prot_O15297  (extracellular)
   Genes: PPM1D

82. draw_prot_O15305
   28.0818 prot_pool => prot_O15305  (extracellular)
   Genes: ENSG00000140650

83. draw_prot_O15318
   25.9141 prot_pool => prot_O15318  (extracellular)
   Genes: POLR3G

84. draw_prot_O15327
   104.737 prot_pool => prot_O15327  (extracellular)
   Genes: INPP4B

85. draw_prot_O15342
   9.37428 prot_pool => prot_O15342  (extracellular)
   Genes: ATP6V0E1

86. draw_prot_O15355
   59.271 prot_pool => prot_O15355  (extracellular)
   Genes: PPM1G

87. draw_prot_O15357
   138.598 prot_pool => prot_O15357  (extracellular)
   Genes: INPPL1

88. draw_prot_O15382
   44.2874 prot_pool => prot_O15382  (extracellular)
   Genes: BCAT2

89. draw_prot_O15460
   60.9013 prot_pool => prot_O15460  (extracellular)
   Genes: P4HA2

90. draw_prot_O15466
   43.8944 prot_pool => prot_O15466  (extracellular)
   Genes: ST8SIA5

91. draw_prot_O15498
   22.4173 prot_pool => prot_O15498  (extracellular)
   Genes: YKT6

92. draw_prot_O15504
   44.8712 prot_pool => prot_O15504  (extracellular)
   Genes: NUP42

93. draw_prot_O15514
   16.3111 prot_pool => prot_O15514  (extracellular)
   Genes: POLR2D

94. draw_prot_O15530
   63.1512 prot_pool => prot_O15530  (extracellular)
   Genes: PDPK1

95. draw_prot_O43172
   58.4486 prot_pool => prot_O43172  (extracellular)
   Genes: PRPF4

96. draw_prot_O43174
   56.1982 prot_pool => prot_O43174  (extracellular)
   Genes: CYP26A1

97. draw_prot_O43181
   20.1078 prot_pool => prot_O43181  (extracellular)
   Genes: NDUFS4

98. draw_prot_O43187
   69.4328 prot_pool => prot_O43187  (extracellular)
   Genes: IRAK2

99. draw_prot_O43252
   70.8324 prot_pool => prot_O43252  (extracellular)
   Genes: PAPSS1

100. draw_prot_O43283
   108.295 prot_pool => prot_O43283  (extracellular)
   Genes: MAP3K13

101. draw_prot_O43286
   45.1181 prot_pool => prot_O43286  (extracellular)
   Genes: B4GALT5

102. draw_prot_O43292
   67.6228 prot_pool => prot_O43292  (extracellular)
   Genes: GPAA1

103. draw_prot_O43293
   52.5351 prot_pool => prot_O43293  (extracellular)
   Genes: DAPK3

104. draw_prot_O43314
   140.405 prot_pool => prot_O43314  (extracellular)
   Genes: PPIP5K2

105. draw_prot_O43318
   67.1956 prot_pool => prot_O43318  (extracellular)
   Genes: MAP3K7

106. draw_prot_O43353
   61.1945 prot_pool => prot_O43353  (extracellular)
   Genes: RIPK2

107. draw_prot_O43426
   173.102 prot_pool => prot_O43426  (extracellular)
   Genes: SYNJ1

108. draw_prot_O43463
   47.907 prot_pool => prot_O43463  (extracellular)
   Genes: SUV39H1

109. draw_prot_O43488
   39.5887 prot_pool => prot_O43488  (extracellular)
   Genes: AKR7A2

110. draw_prot_O43505
   47.1187 prot_pool => prot_O43505  (extracellular)
   Genes: B4GAT1

111. draw_prot_O43529
   42.2064 prot_pool => prot_O43529  (extracellular)
   Genes: CHST10

112. draw_prot_O43674
   21.7501 prot_pool => prot_O43674  (extracellular)
   Genes: NDUFB5

113. draw_prot_O43676
   11.4018 prot_pool => prot_O43676  (extracellular)
   Genes: NDUFB3

114. draw_prot_O43677
   8.73419 prot_pool => prot_O43677  (extracellular)
   Genes: NDUFC1

115. draw_prot_O43678
   10.9215 prot_pool => prot_O43678  (extracellular)
   Genes: NDUFA2

116. draw_prot_O43683
   122.374 prot_pool => prot_O43683  (extracellular)
   Genes: BUB1

117. draw_prot_O43704
   34.8988 prot_pool => prot_O43704  (extracellular)
   Genes: SULT1B1

118. draw_prot_O43708
   24.2121 prot_pool => prot_O43708  (extracellular)
   Genes: GSTZ1

119. draw_prot_O43741
   30.302 prot_pool => prot_O43741  (extracellular)
   Genes: PRKAB2

120. draw_prot_O43747
   91.3508 prot_pool => prot_O43747  (extracellular)
   Genes: AP1G1

121. draw_prot_O43766
   41.9106 prot_pool => prot_O43766  (extracellular)
   Genes: LIAS

122. draw_prot_O43776
   62.9423 prot_pool => prot_O43776  (extracellular)
   Genes: NARS1

123. draw_prot_O43781
   65.7132 prot_pool => prot_O43781  (extracellular)
   Genes: DYRK3

124. draw_prot_O43820
   46.5008 prot_pool => prot_O43820  (extracellular)
   Genes: HYAL3

125. draw_prot_O43822
   28.3401 prot_pool => prot_O43822  (extracellular)
   Genes: CFAP410

126. draw_prot_O43837
   42.1833 prot_pool => prot_O43837  (extracellular)
   Genes: IDH3B

127. draw_prot_O43865
   58.9508 prot_pool => prot_O43865  (extracellular)
   Genes: AHCYL1

128. draw_prot_O43909
   104.748 prot_pool => prot_O43909  (extracellular)
   Genes: EXTL3

129. draw_prot_O43920
   12.5174 prot_pool => prot_O43920  (extracellular)
   Genes: NDUFS5

130. draw_prot_O43924
   17.4198 prot_pool => prot_O43924  (extracellular)
   Genes: PDE6D

131. draw_prot_O60243
   48.2257 prot_pool => prot_O60243  (extracellular)
   Genes: HS6ST1

132. draw_prot_O60266
   128.959 prot_pool => prot_O60266  (extracellular)
   Genes: ADCY3

133. draw_prot_O60307
   143.137 prot_pool => prot_O60307  (extracellular)
   Genes: MAST3

134. draw_prot_O60331
   73.2594 prot_pool => prot_O60331  (extracellular)
   Genes: PIP5K1C

135. draw_prot_O60346
   184.671 prot_pool => prot_O60346  (extracellular)
   Genes: PHLPP1

136. draw_prot_O60427
   51.9637 prot_pool => prot_O60427  (extracellular)
   Genes: FADS1

137. draw_prot_O60476
   73.0028 prot_pool => prot_O60476  (extracellular)
   Genes: MAN1A2

138. draw_prot_O60488
   79.1872 prot_pool => prot_O60488  (extracellular)
   Genes: ACSL4

139. draw_prot_O60512
   43.9278 prot_pool => prot_O60512  (extracellular)
   Genes: B4GALT3

140. draw_prot_O60513
   40.0406 prot_pool => prot_O60513  (extracellular)
   Genes: B4GALT4

141. draw_prot_O60547
   41.9492 prot_pool => prot_O60547  (extracellular)
   Genes: GMDS

142. draw_prot_O60566
   119.544 prot_pool => prot_O60566  (extracellular)
   Genes: BUB1B

143. draw_prot_O60568
   84.7844 prot_pool => prot_O60568  (extracellular)
   Genes: PLOD3

144. draw_prot_O60658
   93.3032 prot_pool => prot_O60658  (extracellular)
   Genes: PDE8A

145. draw_prot_O60671
   31.8269 prot_pool => prot_O60671  (extracellular)
   Genes: RAD1

146. draw_prot_O60673
   352.773 prot_pool => prot_O60673  (extracellular)
   Genes: REV3L

147. draw_prot_O60674
   130.672 prot_pool => prot_O60674  (extracellular)
   Genes: JAK2

148. draw_prot_O60701
   55.0235 prot_pool => prot_O60701  (extracellular)
   Genes: UGDH

149. draw_prot_O60725
   31.9377 prot_pool => prot_O60725  (extracellular)
   Genes: ICMT

150. draw_prot_O60729
   56.801 prot_pool => prot_O60729  (extracellular)
   Genes: CDC14B

151. draw_prot_O60733
   89.9023 prot_pool => prot_O60733  (extracellular)
   Genes: PLA2G6

152. draw_prot_O60762
   29.634 prot_pool => prot_O60762  (extracellular)
   Genes: DPM1

153. draw_prot_O60906
   47.6452 prot_pool => prot_O60906  (extracellular)
   Genes: SMPD2

154. draw_prot_O60909
   41.972 prot_pool => prot_O60909  (extracellular)
   Genes: B4GALT2

155. draw_prot_O60911
   37.3289 prot_pool => prot_O60911  (extracellular)
   Genes: CTSV

156. draw_prot_O75061
   99.9958 prot_pool => prot_O75061  (extracellular)
   Genes: DNAJC6

157. draw_prot_O75063
   46.4321 prot_pool => prot_O75063  (extracellular)
   Genes: FAM20B

158. draw_prot_O75106
   83.6727 prot_pool => prot_O75106  (extracellular)
   Genes: AOC2

159. draw_prot_O75116
   160.898 prot_pool => prot_O75116  (extracellular)
   Genes: ROCK2

160. draw_prot_O75191
   58.3817 prot_pool => prot_O75191  (extracellular)
   Genes: XYLB

161. draw_prot_O75192
   28.353 prot_pool => prot_O75192  (extracellular)
   Genes: PEX11A

162. draw_prot_O75223
   21.0074 prot_pool => prot_O75223  (extracellular)
   Genes: GGCT

163. draw_prot_O75251
   23.5635 prot_pool => prot_O75251  (extracellular)
   Genes: NDUFS7

164. draw_prot_O75306
   52.5453 prot_pool => prot_O75306  (extracellular)
   Genes: NDUFS2

165. draw_prot_O75319
   38.9385 prot_pool => prot_O75319  (extracellular)
   Genes: DUSP11

166. draw_prot_O75348
   13.7574 prot_pool => prot_O75348  (extracellular)
   Genes: ATP6V1G1

167. draw_prot_O75354
   53.2456 prot_pool => prot_O75354  (extracellular)
   Genes: ENTPD6

168. draw_prot_O75356
   47.5167 prot_pool => prot_O75356  (extracellular)
   Genes: ENTPD5

169. draw_prot_O75380
   13.7114 prot_pool => prot_O75380  (extracellular)
   Genes: NDUFS6

170. draw_prot_O75385
   112.631 prot_pool => prot_O75385  (extracellular)
   Genes: ULK1

171. draw_prot_O75390
   51.712 prot_pool => prot_O75390  (extracellular)
   Genes: CS

172. draw_prot_O75414
   21.1421 prot_pool => prot_O75414  (extracellular)
   Genes: NME6

173. draw_prot_O75417
   289.617 prot_pool => prot_O75417  (extracellular)
   Genes: POLQ

174. draw_prot_O75438
   6.96113 prot_pool => prot_O75438  (extracellular)
   Genes: NDUFB1

175. draw_prot_O75452
   35.6731 prot_pool => prot_O75452  (extracellular)
   Genes: RDH16

176. draw_prot_O75460
   109.734 prot_pool => prot_O75460  (extracellular)
   Genes: ERN1

177. draw_prot_O75489
   30.2412 prot_pool => prot_O75489  (extracellular)
   Genes: NDUFS3

178. draw_prot_O75521
   43.5847 prot_pool => prot_O75521  (extracellular)
   Genes: ECI2

179. draw_prot_O75575
   16.8708 prot_pool => prot_O75575  (extracellular)
   Genes: CRCP

180. draw_prot_O75582
   89.8644 prot_pool => prot_O75582  (extracellular)
   Genes: RPS6KA5

181. draw_prot_O75600
   45.2849 prot_pool => prot_O75600  (extracellular)
   Genes: GCAT

182. draw_prot_O75608
   24.6695 prot_pool => prot_O75608  (extracellular)
   Genes: LYPLA1

183. draw_prot_O75676
   85.6051 prot_pool => prot_O75676  (extracellular)
   Genes: RPS6KA4

184. draw_prot_O75688
   52.6421 prot_pool => prot_O75688  (extracellular)
   Genes: PPM1B

185. draw_prot_O75694
   155.198 prot_pool => prot_O75694  (extracellular)
   Genes: NUP155

186. draw_prot_O75716
   34.6557 prot_pool => prot_O75716  (extracellular)
   Genes: STK16

187. draw_prot_O75828
   30.85 prot_pool => prot_O75828  (extracellular)
   Genes: CBR3

188. draw_prot_O75844
   54.8121 prot_pool => prot_O75844  (extracellular)
   Genes: ZMPSTE24

189. draw_prot_O75845
   35.3004 prot_pool => prot_O75845  (extracellular)
   Genes: SC5D

190. draw_prot_O75874
   46.6587 prot_pool => prot_O75874  (extracellular)
   Genes: IDH1

191. draw_prot_O75907
   55.278 prot_pool => prot_O75907  (extracellular)
   Genes: DGAT1

192. draw_prot_O75936
   44.7144 prot_pool => prot_O75936  (extracellular)
   Genes: BBOX1

193. draw_prot_O75947
   18.491 prot_pool => prot_O75947  (extracellular)
   Genes: ATP5PD

194. draw_prot_O75962
   346.897 prot_pool => prot_O75962  (extracellular)
   Genes: TRIO

195. draw_prot_O75964
   11.4283 prot_pool => prot_O75964  (extracellular)
   Genes: ATP5MG

196. draw_prot_O76062
   46.4056 prot_pool => prot_O76062  (extracellular)
   Genes: TM7SF2

197. draw_prot_O76074
   99.984 prot_pool => prot_O76074  (extracellular)
   Genes: PDE5A

198. draw_prot_O76083
   68.4921 prot_pool => prot_O76083  (extracellular)
   Genes: PDE9A

199. draw_prot_O94766
   37.1216 prot_pool => prot_O94766  (extracellular)
   Genes: B3GAT3

200. draw_prot_O94768
   42.3437 prot_pool => prot_O94768  (extracellular)
   Genes: STK17B

201. draw_prot_O94777
   9.31222 prot_pool => prot_O94777  (extracellular)
   Genes: DPM2

202. draw_prot_O94804
   112.134 prot_pool => prot_O94804  (extracellular)
   Genes: STK10

203. draw_prot_O94806
   100.47 prot_pool => prot_O94806  (extracellular)
   Genes: PRKD3

204. draw_prot_O94923
   70.1001 prot_pool => prot_O94923  (extracellular)
   Genes: GLCE

205. draw_prot_O94925
   73.4605 prot_pool => prot_O94925  (extracellular)
   Genes: GLS

206. draw_prot_O95059
   13.6929 prot_pool => prot_O95059  (extracellular)
   Genes: RPP14

207. draw_prot_O95139
   15.489 prot_pool => prot_O95139  (extracellular)
   Genes: NDUFB6

208. draw_prot_O95167
   9.27878 prot_pool => prot_O95167  (extracellular)
   Genes: NDUFA3

209. draw_prot_O95168
   15.2085 prot_pool => prot_O95168  (extracellular)
   Genes: NDUFB4

210. draw_prot_O95169
   21.7656 prot_pool => prot_O95169  (extracellular)
   Genes: NDUFB8

211. draw_prot_O95178
   12.0583 prot_pool => prot_O95178  (extracellular)
   Genes: NDUFB2

212. draw_prot_O95263
   98.9782 prot_pool => prot_O95263  (extracellular)
   Genes: PDE8B

213. draw_prot_O95278
   37.1572 prot_pool => prot_O95278  (extracellular)
   Genes: EPM2A

214. draw_prot_O95292
   27.2281 prot_pool => prot_O95292  (extracellular)
   Genes: VAPB

215. draw_prot_O95298
   14.1874 prot_pool => prot_O95298  (extracellular)
   Genes: NDUFC2

216. draw_prot_O95299
   40.7502 prot_pool => prot_O95299  (extracellular)
   Genes: NDUFA10

217. draw_prot_O95336
   27.5467 prot_pool => prot_O95336  (extracellular)
   Genes: PGLS

218. draw_prot_O95372
   24.7368 prot_pool => prot_O95372  (extracellular)
   Genes: LYPLA2

219. draw_prot_O95382
   142.595 prot_pool => prot_O95382  (extracellular)
   Genes: MAP3K6

220. draw_prot_O95394
   59.8513 prot_pool => prot_O95394  (extracellular)
   Genes: PGM3

221. draw_prot_O95395
   50.8631 prot_pool => prot_O95395  (extracellular)
   Genes: GCNT3

222. draw_prot_O95427
   105.809 prot_pool => prot_O95427  (extracellular)
   Genes: PIGN

223. draw_prot_O95455
   40.2133 prot_pool => prot_O95455  (extracellular)
   Genes: TGDS

224. draw_prot_O95470
   63.5232 prot_pool => prot_O95470  (extracellular)
   Genes: SGPL1

225. draw_prot_O95477
   254.3 prot_pool => prot_O95477  (extracellular)
   Genes: ABCA1

226. draw_prot_O95479
   88.8921 prot_pool => prot_O95479  (extracellular)
   Genes: H6PD

227. draw_prot_O95498
   58.5024 prot_pool => prot_O95498  (extracellular)
   Genes: VNN2

228. draw_prot_O95544
   49.2278 prot_pool => prot_O95544  (extracellular)
   Genes: NADK

229. draw_prot_O95573
   80.4192 prot_pool => prot_O95573  (extracellular)
   Genes: ACSL3

230. draw_prot_O95602
   194.809 prot_pool => prot_O95602  (extracellular)
   Genes: POLR1A

231. draw_prot_O95670
   13.6043 prot_pool => prot_O95670  (extracellular)
   Genes: ATP6V1G2

232. draw_prot_O95674
   51.4174 prot_pool => prot_O95674  (extracellular)
   Genes: CDS2

233. draw_prot_O95747
   58.0217 prot_pool => prot_O95747  (extracellular)
   Genes: OXSR1

234. draw_prot_O95749
   34.8704 prot_pool => prot_O95749  (extracellular)
   Genes: GGPS1

235. draw_prot_O95819
   142.1 prot_pool => prot_O95819  (extracellular)
   Genes: MAP4K4

236. draw_prot_O95835
   126.869 prot_pool => prot_O95835  (extracellular)
   Genes: LATS1

237. draw_prot_O95848
   24.1181 prot_pool => prot_O95848  (extracellular)
   Genes: NUDT14

238. draw_prot_O95861
   33.392 prot_pool => prot_O95861  (extracellular)
   Genes: BPNT1

239. draw_prot_O95864
   52.2587 prot_pool => prot_O95864  (extracellular)
   Genes: FADS2

240. draw_prot_O95989
   19.4707 prot_pool => prot_O95989  (extracellular)
   Genes: NUDT3

241. draw_prot_O95992
   31.7447 prot_pool => prot_O95992  (extracellular)
   Genes: CH25H

242. draw_prot_O95998
   21.0991 prot_pool => prot_O95998  (extracellular)
   Genes: IL18BP

243. draw_prot_O96000
   20.7765 prot_pool => prot_O96000  (extracellular)
   Genes: NDUFB10

244. draw_prot_O96007
   20.9438 prot_pool => prot_O96007  (extracellular)
   Genes: MOCS2

245. draw_prot_O96009
   45.3862 prot_pool => prot_O96009  (extracellular)
   Genes: NAPSA

246. draw_prot_O96013
   64.0718 prot_pool => prot_O96013  (extracellular)
   Genes: PAK4

247. draw_prot_O96017
   60.9142 prot_pool => prot_O96017  (extracellular)
   Genes: CHEK2

248. draw_prot_O96024
   41.5366 prot_pool => prot_O96024  (extracellular)
   Genes: B3GALT4

249. draw_prot_O96028
   152.257 prot_pool => prot_O96028  (extracellular)
   Genes: NSD2

250. draw_prot_P00156
   42.7173 prot_pool => prot_P00156  (extracellular)
   Genes: MT-CYB

251. draw_prot_P00338
   36.6884 prot_pool => prot_P00338  (extracellular)
   Genes: LDHA

252. draw_prot_P00352
   54.8612 prot_pool => prot_P00352  (extracellular)
   Genes: ALDH1A1

253. draw_prot_P00367
   61.3973 prot_pool => prot_P00367  (extracellular)
   Genes: GLUD1

254. draw_prot_P00374
   21.4525 prot_pool => prot_P00374  (extracellular)
   Genes: DHFR

255. draw_prot_P00387
   34.2347 prot_pool => prot_P00387  (extracellular)
   Genes: CYB5R3

256. draw_prot_P00390
   56.2565 prot_pool => prot_P00390  (extracellular)
   Genes: GSR

257. draw_prot_P00395
   57.0409 prot_pool => prot_P00395  (extracellular)
   Genes: MT-CO1

258. draw_prot_P00403
   25.5648 prot_pool => prot_P00403  (extracellular)
   Genes: MT-CO2

259. draw_prot_P00414
   29.9504 prot_pool => prot_P00414  (extracellular)
   Genes: MT-CO3

260. draw_prot_P00441
   15.9355 prot_pool => prot_P00441  (extracellular)
   Genes: SOD1

261. draw_prot_P00491
   32.1176 prot_pool => prot_P00491  (extracellular)
   Genes: PNP

262. draw_prot_P00492
   24.5791 prot_pool => prot_P00492  (extracellular)
   Genes: HPRT1

263. draw_prot_P00505
   47.5172 prot_pool => prot_P00505  (extracellular)
   Genes: GOT2

264. draw_prot_P00519
   122.872 prot_pool => prot_P00519  (extracellular)
   Genes: ABL1

265. draw_prot_P00558
   44.6142 prot_pool => prot_P00558  (extracellular)
   Genes: PGK1

266. draw_prot_P00568
   21.6346 prot_pool => prot_P00568  (extracellular)
   Genes: AK1

267. draw_prot_P00846
   24.8171 prot_pool => prot_P00846  (extracellular)
   Genes: MT-ATP6

268. draw_prot_P00918
   29.2457 prot_pool => prot_P00918  (extracellular)
   Genes: CA2

269. draw_prot_P02794
   21.2254 prot_pool => prot_P02794  (extracellular)
   Genes: FTH1

270. draw_prot_P03886
   35.6603 prot_pool => prot_P03886  (extracellular)
   Genes: MT-ND1

271. draw_prot_P03891
   38.9607 prot_pool => prot_P03891  (extracellular)
   Genes: MT-ND2

272. draw_prot_P03897
   13.186 prot_pool => prot_P03897  (extracellular)
   Genes: MT-ND3

273. draw_prot_P03901
   10.7411 prot_pool => prot_P03901  (extracellular)
   Genes: MT-ND4L

274. draw_prot_P03905
   51.5806 prot_pool => prot_P03905  (extracellular)
   Genes: MT-ND4

275. draw_prot_P03915
   67.026 prot_pool => prot_P03915  (extracellular)
   Genes: MT-ND5

276. draw_prot_P03923
   18.6219 prot_pool => prot_P03923  (extracellular)
   Genes: MT-ND6

277. draw_prot_P03928
   7.9916 prot_pool => prot_P03928  (extracellular)
   Genes: MT-ATP8

278. draw_prot_P04035
   97.4753 prot_pool => prot_P04035  (extracellular)
   Genes: HMGCR

279. draw_prot_P04040
   59.7555 prot_pool => prot_P04040  (extracellular)
   Genes: CAT

280. draw_prot_P04049
   73.051 prot_pool => prot_P04049  (extracellular)
   Genes: RAF1

281. draw_prot_P04062
   59.7158 prot_pool => prot_P04062  (extracellular)
   Genes: GBA1

282. draw_prot_P04066
   53.6883 prot_pool => prot_P04066  (extracellular)
   Genes: FUCA1

283. draw_prot_P04075
   39.4196 prot_pool => prot_P04075  (extracellular)
   Genes: ALDOA

284. draw_prot_P04179
   24.7218 prot_pool => prot_P04179  (extracellular)
   Genes: SOD2

285. draw_prot_P04180
   49.5775 prot_pool => prot_P04180  (extracellular)
   Genes: LCAT

286. draw_prot_P04181
   48.5343 prot_pool => prot_P04181  (extracellular)
   Genes: OAT

287. draw_prot_P04183
   25.4685 prot_pool => prot_P04183  (extracellular)
   Genes: TK1

288. draw_prot_P04406
   36.0528 prot_pool => prot_P04406  (extracellular)
   Genes: GAPDH

289. draw_prot_P04424
   51.6576 prot_pool => prot_P04424  (extracellular)
   Genes: ASL

290. draw_prot_P04629
   87.4965 prot_pool => prot_P04629  (extracellular)
   Genes: NTRK1

291. draw_prot_P04818
   35.7157 prot_pool => prot_P04818  (extracellular)
   Genes: TYMS

292. draw_prot_P04843
   68.5686 prot_pool => prot_P04843  (extracellular)
   Genes: RPN1

293. draw_prot_P04844
   69.2832 prot_pool => prot_P04844  (extracellular)
   Genes: RPN2

294. draw_prot_P05023
   112.895 prot_pool => prot_P05023  (extracellular)
   Genes: ATP1A1

295. draw_prot_P05026
   35.0608 prot_pool => prot_P05026  (extracellular)
   Genes: ATP1B1

296. draw_prot_P05091
   56.3807 prot_pool => prot_P05091  (extracellular)
   Genes: ALDH2

297. draw_prot_P05165
   80.0583 prot_pool => prot_P05165  (extracellular)
   Genes: PCCA

298. draw_prot_P05166
   58.2152 prot_pool => prot_P05166  (extracellular)
   Genes: PCCB

299. draw_prot_P05177
   58.2938 prot_pool => prot_P05177  (extracellular)
   Genes: CYP1A2

300. draw_prot_P05181
   56.8484 prot_pool => prot_P05181  (extracellular)
   Genes: CYP2E1

301. draw_prot_P05423
   44.3955 prot_pool => prot_P05423  (extracellular)
   Genes: POLR3D

302. draw_prot_P05496
   14.2766 prot_pool => prot_P05496  (extracellular)
   Genes: ATP5MC1

303. draw_prot_P06132
   40.7866 prot_pool => prot_P06132  (extracellular)
   Genes: UROD

304. draw_prot_P06241
   60.7612 prot_pool => prot_P06241  (extracellular)
   Genes: FYN

305. draw_prot_P06276
   68.4171 prot_pool => prot_P06276  (extracellular)
   Genes: BCHE

306. draw_prot_P06280
   48.7665 prot_pool => prot_P06280  (extracellular)
   Genes: GLA

307. draw_prot_P06493
   34.0951 prot_pool => prot_P06493  (extracellular)
   Genes: CDK1

308. draw_prot_P06576
   56.5594 prot_pool => prot_P06576  (extracellular)
   Genes: ATP5F1B

309. draw_prot_P06733
   47.1684 prot_pool => prot_P06733  (extracellular)
   Genes: ENO1

310. draw_prot_P06737
   97.1475 prot_pool => prot_P06737  (extracellular)
   Genes: PYGL

311. draw_prot_P06744
   63.1464 prot_pool => prot_P06744  (extracellular)
   Genes: GPI

312. draw_prot_P06746
   38.1772 prot_pool => prot_P06746  (extracellular)
   Genes: POLB

313. draw_prot_P06865
   60.7021 prot_pool => prot_P06865  (extracellular)
   Genes: HEXA

314. draw_prot_P07099
   52.9482 prot_pool => prot_P07099  (extracellular)
   Genes: EPHX1

315. draw_prot_P07195
   36.6381 prot_pool => prot_P07195  (extracellular)
   Genes: LDHB

316. draw_prot_P07202
   102.962 prot_pool => prot_P07202  (extracellular)
   Genes: TPO

317. draw_prot_P07203
   22.088 prot_pool => prot_P07203  (extracellular)
   Genes: GPX1

318. draw_prot_P07311
   11.2607 prot_pool => prot_P07311  (extracellular)
   Genes: ACYP1

319. draw_prot_P07332
   93.4959 prot_pool => prot_P07332  (extracellular)
   Genes: FES

320. draw_prot_P07333
   107.983 prot_pool => prot_P07333  (extracellular)
   Genes: CSF1R

321. draw_prot_P07339
   44.5518 prot_pool => prot_P07339  (extracellular)
   Genes: CTSD

322. draw_prot_P07602
   58.1121 prot_pool => prot_P07602  (extracellular)
   Genes: PSAP

323. draw_prot_P07686
   63.1107 prot_pool => prot_P07686  (extracellular)
   Genes: HEXB

324. draw_prot_P07711
   37.5637 prot_pool => prot_P07711  (extracellular)
   Genes: CTSL

325. draw_prot_P07738
   30.0049 prot_pool => prot_P07738  (extracellular)
   Genes: BPGM

326. draw_prot_P07741
   19.6076 prot_pool => prot_P07741  (extracellular)
   Genes: APRT

327. draw_prot_P07814
   170.589 prot_pool => prot_P07814  (extracellular)
   Genes: EPRS1

328. draw_prot_P07858
   37.8212 prot_pool => prot_P07858  (extracellular)
   Genes: CTSB

329. draw_prot_P07902
   43.3629 prot_pool => prot_P07902  (extracellular)
   Genes: GALT

330. draw_prot_P07919
   10.7386 prot_pool => prot_P07919  (extracellular)
   Genes: UQCRH

331. draw_prot_P07947
   60.8005 prot_pool => prot_P07947  (extracellular)
   Genes: YES1

332. draw_prot_P07948
   58.5735 prot_pool => prot_P07948  (extracellular)
   Genes: LYN

333. draw_prot_P07954
   54.6365 prot_pool => prot_P07954  (extracellular)
   Genes: FH

334. draw_prot_P08069
   154.792 prot_pool => prot_P08069  (extracellular)
   Genes: IGF1R

335. draw_prot_P08183
   141.477 prot_pool => prot_P08183  (extracellular)
   Genes: ABCB1

336. draw_prot_P08195
   67.9935 prot_pool => prot_P08195  (extracellular)
   Genes: SLC3A2

337. draw_prot_P08236
   74.7311 prot_pool => prot_P08236  (extracellular)
   Genes: GUSB

338. draw_prot_P08237
   85.1817 prot_pool => prot_P08237  (extracellular)
   Genes: PFKM

339. draw_prot_P08243
   64.3692 prot_pool => prot_P08243  (extracellular)
   Genes: ASNS

340. draw_prot_P08397
   39.3298 prot_pool => prot_P08397  (extracellular)
   Genes: HMBS

341. draw_prot_P08559
   43.2953 prot_pool => prot_P08559  (extracellular)
   Genes: PDHA1

342. draw_prot_P08574
   35.4219 prot_pool => prot_P08574  (extracellular)
   Genes: CYC1

343. draw_prot_P08575
   147.252 prot_pool => prot_P08575  (extracellular)
   Genes: PTPRC

344. draw_prot_P08581
   155.54 prot_pool => prot_P08581  (extracellular)
   Genes: MET

345. draw_prot_P08631
   59.5993 prot_pool => prot_P08631  (extracellular)
   Genes: HCK

346. draw_prot_P08842
   65.4917 prot_pool => prot_P08842  (extracellular)
   Genes: STS

347. draw_prot_P09104
   47.2681 prot_pool => prot_P09104  (extracellular)
   Genes: ENO2

348. draw_prot_P09110
   44.2917 prot_pool => prot_P09110  (extracellular)
   Genes: ACAA1

349. draw_prot_P09211
   23.3556 prot_pool => prot_P09211  (extracellular)
   Genes: GSTP1

350. draw_prot_P09417
   25.7893 prot_pool => prot_P09417  (extracellular)
   Genes: QDPR

351. draw_prot_P09488
   25.7115 prot_pool => prot_P09488  (extracellular)
   Genes: GSTM1

352. draw_prot_P09543
   47.5781 prot_pool => prot_P09543  (extracellular)
   Genes: CNP

353. draw_prot_P09601
   32.8183 prot_pool => prot_P09601  (extracellular)
   Genes: HMOX1

354. draw_prot_P09622
   54.1766 prot_pool => prot_P09622  (extracellular)
   Genes: DLD

355. draw_prot_P09668
   37.3932 prot_pool => prot_P09668  (extracellular)
   Genes: CTSH

356. draw_prot_P09669
   8.78138 prot_pool => prot_P09669  (extracellular)
   Genes: COX6C

357. draw_prot_P09848
   218.585 prot_pool => prot_P09848  (extracellular)
   Genes: LCT

358. draw_prot_P09884
   165.911 prot_pool => prot_P09884  (extracellular)
   Genes: POLA1

359. draw_prot_P09917
   77.9824 prot_pool => prot_P09917  (extracellular)
   Genes: ALOX5

360. draw_prot_P09960
   69.2845 prot_pool => prot_P09960  (extracellular)
   Genes: LTA4H

361. draw_prot_P09972
   39.4555 prot_pool => prot_P09972  (extracellular)
   Genes: ALDOC

362. draw_prot_P0C869
   87.9771 prot_pool => prot_P0C869  (extracellular)
   Genes: PLA2G4B

363. draw_prot_P0DMM9
   34.1959 prot_pool => prot_P0DMM9  (extracellular)
   Genes: SULT1A3

364. draw_prot_P0DP23
   16.8374 prot_pool => prot_P0DP23  (extracellular)
   Genes: CALM1

365. draw_prot_P0DP24
   16.8374 prot_pool => prot_P0DP24  (extracellular)
   Genes: CALM2

366. draw_prot_P0DP25
   16.8374 prot_pool => prot_P0DP25  (extracellular)
   Genes: CALM3

367. draw_prot_P10176
   7.57906 prot_pool => prot_P10176  (extracellular)
   Genes: COX8A

368. draw_prot_P10253
   105.323 prot_pool => prot_P10253  (extracellular)
   Genes: GAA

369. draw_prot_P10398
   67.5849 prot_pool => prot_P10398  (extracellular)
   Genes: ARAF

370. draw_prot_P10515
   68.9962 prot_pool => prot_P10515  (extracellular)
   Genes: DLAT

371. draw_prot_P10599
   11.7373 prot_pool => prot_P10599  (extracellular)
   Genes: TXN

372. draw_prot_P10606
   13.6956 prot_pool => prot_P10606  (extracellular)
   Genes: COX5B

373. draw_prot_P10619
   54.4655 prot_pool => prot_P10619  (extracellular)
   Genes: CTSA

374. draw_prot_P10620
   17.5985 prot_pool => prot_P10620  (extracellular)
   Genes: MGST1

375. draw_prot_P10635
   55.769 prot_pool => prot_P10635  (extracellular)
   Genes: CYP2D6

376. draw_prot_P10644
   42.9813 prot_pool => prot_P10644  (extracellular)
   Genes: PRKAR1A

377. draw_prot_P10745
   135.362 prot_pool => prot_P10745  (extracellular)
   Genes: RBP3

378. draw_prot_P10746
   28.6274 prot_pool => prot_P10746  (extracellular)
   Genes: UROS

379. draw_prot_P10768
   31.4624 prot_pool => prot_P10768  (extracellular)
   Genes: ESD

380. draw_prot_P11117
   48.3439 prot_pool => prot_P11117  (extracellular)
   Genes: ACP2